One subsystem of Genome-scale model of Yarrowia lipolytica W29 (yhong075-sketch/iyali26_gem), a genome-scale metabolic model of Yarrowia lipolytica: 3 reactions and 3 genes.

1. 2-oxoadipate dehydrogenase, EC 1.3.8.6
   NAD + coenzyme A + 2-oxoadipic acid + 2 H+_p+1 → NADH + carbon dioxide + glutaryl-CoA  (mitochondria)
   Genes: COBRAProtein984 [YALI1F31153g]

2. crotonyl-CoA hydratase, EC 4.2.1.17
   H2O + crotonoyl-CoA ⇌ (S)-3-hydroxybutanoyl-CoA  (mitochondria)
   Genes: YALI1_B14044g [YALI1B14044g]

3. (S)-3-Hydroxybutanoyl-CoA oxidoreductase, EC 1.1.1.35, 1.1.1.211, 1.1.1.178
   NAD + (S)-3-hydroxybutanoyl-CoA → NADH + acetoacetyl-CoA  (mitochondria)
   Genes: YALI1_C12024g [YALI1C12024g]

Genes: COBRAProtein984, YALI1_B14044g, YALI1_C12024g

Subsystem: Lysine degradation